Carbon metabolism - Companilactobacillus pabuli
KEGG pathway cpab01200
Organism: Companilactobacillus pabuli (Prokaryotes > Bacteria > Bacilli > Companilactobacillus)
Projected from a reference pathway through KEGG orthologs, so not all of it need apply to this organism.
Class: Pathway map

## Glycolysis (Embden-Meyerhof pathway), glucose => pyruvate (module M00001, complete in this genome)
1. alpha-D-Glucose => alpha-D-Glucose 6-phosphate. ATP + alpha-D-Glucose <=> ADP + alpha-D-Glucose 6-phosphate (R01786, EC 2.7.1.2). Catalysed by glucokinase: G6534_06835.
2. alpha-D-Glucose 6-phosphate <=> D-Fructose 6-phosphate (R13199, EC 5.3.1.9). Catalysed by glucose-6-phosphate isomerase: G6534_03125.
3. D-Fructose 6-phosphate => D-Fructose 1,6-bisphosphate. ATP + D-Fructose 6-phosphate <=> ADP + D-Fructose 1,6-bisphosphate (R00756, EC 2.7.1.11). Catalysed by 6-phosphofructokinase 1: pfkA (G6534_04595).
4. D-Fructose 1,6-bisphosphate <=> Glycerone phosphate + D-Glyceraldehyde 3-phosphate (R01068, EC 4.1.2.13). Catalysed by fructose-bisphosphate aldolase, class II: fba (G6534_01645).
5. Glycerone phosphate <=> D-Glyceraldehyde 3-phosphate. D-Glyceraldehyde 3-phosphate <=> Glycerone phosphate (R01015, EC 5.3.1.1). Catalysed by triosephosphate isomerase (TIM): G6534_02490.
6. D-Glyceraldehyde 3-phosphate <=> 3-Phospho-D-glyceroyl phosphate. D-Glyceraldehyde 3-phosphate + Orthophosphate + NAD+ <=> 3-Phospho-D-glyceroyl phosphate + NADH + H+ (R01061, EC 1.2.1.12). Catalysed by glyceraldehyde 3-phosphate dehydrogenase (phosphorylating): gap (G6534_02480).
7. 3-Phospho-D-glyceroyl phosphate <=> 3-Phospho-D-glycerate. ATP + 3-Phospho-D-glycerate <=> ADP + 3-Phospho-D-glyceroyl phosphate (R01512, EC 2.7.2.3). Catalysed by phosphoglycerate kinase: G6534_02485.
8. 3-Phospho-D-glycerate <=> 2-Phospho-D-glycerate. 2-Phospho-D-glycerate <=> 3-Phospho-D-glycerate (R01518, EC 5.4.2.11). Catalysed by 2,3-bisphosphoglycerate-dependent phosphoglycerate mutase: G6534_00775, G6534_07980.
9. 2-Phospho-D-glycerate <=> Phosphoenolpyruvate. 2-Phospho-D-glycerate <=> Phosphoenolpyruvate + H2O (R00658, EC 4.2.1.11). Catalysed by enolase 1/2/3: eno (G6534_02495).
10. Phosphoenolpyruvate => Pyruvate. ATP + Pyruvate <=> ADP + Phosphoenolpyruvate (R00200, EC 2.7.1.40). Catalysed by pyruvate kinase: pyk (G6534_04600).

## Pentose phosphate pathway, oxidative phase, glucose-6P => ribulose-5P (module M00006, complete in this genome)
1. beta-D-Glucose 6-phosphate => D-Glucono-1,5-lactone 6-phosphate. beta-D-Glucose 6-phosphate + NADP+ <=> D-Glucono-1,5-lactone 6-phosphate + NADPH + H+ (R02736, EC 1.1.1.363, 1.1.1.49). Catalysed by glucose-6-phosphate 1-dehydrogenase: G6534_07565. Alternatively: beta-D-Glucose 6-phosphate + NAD+ <=> D-Glucono-1,5-lactone 6-phosphate + NADH + H+ (R10907, EC 1.1.1.363). Catalysed by glucose-6-phosphate 1-dehydrogenase: G6534_07565.
2. D-Glucono-1,5-lactone 6-phosphate => 6-Phospho-D-gluconate. D-Glucono-1,5-lactone 6-phosphate + H2O <=> 6-Phospho-D-gluconate (R02035, EC 3.1.1.31). Catalysed by 6-phosphogluconolactonase: G6534_02190.
3. 6-Phospho-D-gluconate => D-Ribulose 5-phosphate. 6-Phospho-D-gluconate + NADP+ <=> D-Ribulose 5-phosphate + CO2 + NADPH + H+ (R01528, EC 1.1.1.44). Catalysed by 6-phosphogluconate dehydrogenase: gndA (G6534_06920), gnd (G6534_09165). Alternatively: 6-Phospho-D-gluconate + NAD+ <=> D-Ribulose 5-phosphate + CO2 + NADH + H+ (R10221, EC 1.1.1.343). Catalysed by 6-phosphogluconate dehydrogenase: gndA, gnd.

## Cysteine biosynthesis, serine => cysteine (module M00021, complete in this genome)
1. L-Serine => O-Acetyl-L-serine. L-Serine + Acetyl-CoA <=> O-Acetyl-L-serine + CoA (R00586, EC 2.3.1.30). Catalysed by serine O-acetyltransferase: G6534_01870.
2. O-Acetyl-L-serine + Hydrogen sulfide => L-Cysteine. O-Acetyl-L-serine + Hydrogen sulfide <=> L-Cysteine + Acetate (R00897, EC 2.5.1.47). Catalysed by cysteine synthase: G6534_09775.

## Phosphate acetyltransferase-acetate kinase pathway, acetyl-CoA => acetate (module M00579, complete in this genome)
1. Acetyl-CoA <=> Acetyl phosphate. Acetyl-CoA + Orthophosphate <=> CoA + Acetyl phosphate (R00230, EC 2.3.1.8). Catalysed by phosphate acetyltransferase: pta (G6534_02760).
2. Acetyl phosphate <=> Acetate. ATP + Acetate <=> ADP + Acetyl phosphate (R00315, EC 2.7.2.1). Catalysed by acetate kinase: G6534_02870, G6534_10480, G6534_10550.

## Pentose phosphate pathway (Pentose phosphate cycle) (module M00004, partly present)
1. beta-D-Glucose 6-phosphate => D-Glucono-1,5-lactone 6-phosphate. Reaction R02736 (G6534_07565), as in step 1 of module M00006. Alternatively: Reaction R10907 (G6534_07565), as in step 1 of module M00006.
2. D-Glucono-1,5-lactone 6-phosphate => 6-Phospho-D-gluconate. Reaction R02035 (G6534_02190), as in step 2 of module M00006.
3. 6-Phospho-D-gluconate => D-Ribulose 5-phosphate. Reaction R01528 (gndA, gnd), as in step 3 of module M00006. Alternatively: Reaction R10221 (gndA, gnd), as in step 3 of module M00006.
4. D-Ribulose 5-phosphate <=> D-Xylulose 5-phosphate (R01529, EC 5.1.3.1). Catalysed by ribulose-phosphate 3-epimerase: rpe (G6534_06675).
5. From the product of step 3: D-Ribulose 5-phosphate <=> D-Ribose 5-phosphate. D-Ribose 5-phosphate <=> D-Ribulose 5-phosphate (R01056, EC 5.3.1.6). Catalysed by ribose 5-phosphate isomerase A: rpiA (G6534_07940), rpiA (G6534_10925).
6. D-Ribose 5-phosphate + D-Xylulose 5-phosphate <=> Sedoheptulose 7-phosphate + D-Glyceraldehyde 3-phosphate. Reaction R01641. No gene is listed for this step.
7. Sedoheptulose 7-phosphate + D-Glyceraldehyde 3-phosphate <=> D-Erythrose 4-phosphate + D-Fructose 6-phosphate. Reaction R08575. No gene is listed for this step.
8. D-Erythrose 4-phosphate + D-Xylulose 5-phosphate <=> D-Fructose 6-phosphate + D-Glyceraldehyde 3-phosphate. Reaction R01067. No gene is listed for this step.
9. D-Fructose 6-phosphate <=> alpha-D-Glucose 6-phosphate. Reaction R13199 (G6534_03125), as in step 2 of module M00001.
10. alpha-D-Glucose 6-phosphate <=> beta-D-Glucose 6-phosphate (R02739, EC 5.3.1.9). Catalysed by glucose-6-phosphate isomerase: G6534_03125.

## Serine biosynthesis, glycerate-3P => serine (module M00020, partly present)
1. 3-Phospho-D-glycerate => 3-Phosphonooxypyruvate. 3-Phospho-D-glycerate + NAD+ <=> 3-Phosphonooxypyruvate + NADH + H+ (R01513, EC 1.1.1.95). Catalysed by D-3-phosphoglycerate dehydrogenase / 2-oxoglutarate reductase: G6534_06535.
2. 3-Phosphonooxypyruvate => O-Phospho-L-serine. O-Phospho-L-serine + 2-Oxoglutarate <=> 3-Phosphonooxypyruvate + L-Glutamate (R04173, EC 2.6.1.52). Catalysed by phosphoserine aminotransferase: serC (G6534_06540).
3. O-Phospho-L-serine => L-Serine. Reaction R00582. No gene is listed for this step.

## Further reactions
Fumarate <=> (S)-Malate. (S)-Malate <=> Fumarate + H2O (R01082, EC 4.2.1.2). Catalysed by fumarate hydratase, class II: G6534_08180.
Acetoacetyl-CoA <=> Acetyl-CoA. 2 Acetyl-CoA <=> CoA + Acetoacetyl-CoA (R00238, EC 2.3.1.9). Catalysed by acetyl-CoA C-acetyltransferase: G6534_01685.
Pyruvate => Phosphoenolpyruvate. ATP + Pyruvate + H2O <=> AMP + Phosphoenolpyruvate + Orthophosphate (R00199, EC 2.7.9.2). Catalysed by pyruvate, water dikinase: ppsA (G6534_05115).
D-Erythrose 4-phosphate + Glycerone phosphate => Sedoheptulose 1,7-bisphosphate. Sedoheptulose 1,7-bisphosphate <=> Glycerone phosphate + D-Erythrose 4-phosphate (R01829, EC 4.1.2.13). Catalysed by fructose-bisphosphate aldolase, class II: fba.
Glycine => L-Serine. 5,10-Methylenetetrahydrofolate + Glycine + H2O <=> Tetrahydrofolate + L-Serine (R00945, EC 2.1.2.1). Catalysed by glycine hydroxymethyltransferase: G6534_03605.
Glycine => Ammonia. Glycine + Tetrahydrofolate + NAD+ <=> 5,10-Methylenetetrahydrofolate + Ammonia + CO2 + NADH + H+ (R01221, EC 1.4.1.27). Catalysed by dihydrolipoyl dehydrogenase: lpdA (G6534_04060).
Formate + Tetrahydrofolate => 10-Formyltetrahydrofolate. Tetrahydrofolate + Formate + ATP <=> ADP + Orthophosphate + 10-Formyltetrahydrofolate (R00943, EC 6.3.4.3). Catalysed by formate--tetrahydrofolate ligase: G6534_05170.
10-Formyltetrahydrofolate => 5,10-Methenyltetrahydrofolate. 5,10-Methenyltetrahydrofolate + H2O <=> 10-Formyltetrahydrofolate + H+ (R01655, EC 3.5.4.9). Catalysed by methylenetetrahydrofolate dehydrogenase (NADP+) / methenyltetrahydrofolate cyclohydrolase: G6534_06750.
5,10-Methenyltetrahydrofolate => 5,10-Methylenetetrahydrofolate. 5,10-Methylenetetrahydrofolate + NADP+ <=> 5,10-Methenyltetrahydrofolate + NADPH (R01220, EC 1.5.1.5). Catalysed by methylenetetrahydrofolate dehydrogenase (NADP+) / methenyltetrahydrofolate cyclohydrolase: G6534_06750.
5,10-Methylenetetrahydrofolate => 5-Methyltetrahydrofolate. 5-Methyltetrahydrofolate + NAD+ <=> 5,10-Methylenetetrahydrofolate + NADH + H+ (R07168, EC 1.5.1.54). Catalysed by methylenetetrahydrofolate reductase (NADH): metF (G6534_00855).
Propanoyl-CoA => Propenoyl-CoA. Electron-transferring flavoprotein + Propanoyl-CoA <=> Reduced electron-transferring flavoprotein + Propenoyl-CoA (R04432, EC 1.3.8.1). Catalysed by butyryl-CoA dehydrogenase: G6534_08915.
2-Dehydro-3-deoxy-D-gluconate => 2-Dehydro-3-deoxy-6-phospho-D-gluconate. ATP + 2-Dehydro-3-deoxy-D-gluconate <=> ADP + 2-Dehydro-3-deoxy-6-phospho-D-gluconate (R01541, EC 2.7.1.45). Catalysed by 2-dehydro-3-deoxygluconokinase: G6534_09985.
Dihydrolipoylprotein => Lipoylprotein. Dihydrolipoylprotein + NAD+ <=> Lipoylprotein + NADH + H+ (R03815, EC 1.8.1.4). Catalysed by dihydrolipoyl dehydrogenase: lpdA.
D-Ribose 5-phosphate <=> 5-Phospho-alpha-D-ribose 1-diphosphate. ATP + D-Ribose 5-phosphate <=> AMP + 5-Phospho-alpha-D-ribose 1-diphosphate (R01049, EC 2.7.6.1). Catalysed by ribose-phosphate pyrophosphokinase: G6534_08640, G6534_09265.
Pyruvate => Acetyl-CoA. Pyruvate + CoA + NAD+ <=> Acetyl-CoA + CO2 + NADH + H+ (R00209, EC 1.2.1.104). Catalysed by pyruvate dehydrogenase E1 component subunit alpha: pdhA (G6534_04045); pyruvate dehydrogenase E1 component subunit beta: G6534_04050; dihydrolipoyl dehydrogenase: lpdA; pyruvate dehydrogenase E2 component (dihydrolipoyllysine-residue acetyltransferase): G6534_04055.
Butanoyl-CoA => Crotonoyl-CoA. Butanoyl-CoA + FAD <=> FADH2 + Crotonoyl-CoA (R01175, EC 1.3.8.1). Catalysed by butyryl-CoA dehydrogenase: G6534_08915.
2-Oxoglutarate => Succinyl-CoA. 2-Oxoglutarate + CoA + NAD+ <=> Succinyl-CoA + CO2 + NADH + H+ (R08549, EC 1.2.1.105). Catalysed by dihydrolipoyl dehydrogenase: lpdA.
alpha-D-Glucose 6-phosphate <=> beta-D-Fructose 6-phosphate (R02740, EC 5.3.1.9). Catalysed by glucose-6-phosphate isomerase: G6534_03125.
L-Serine => Ammonia + Pyruvate. L-Serine <=> Pyruvate + Ammonia (R00220, EC 4.3.1.17, 4.3.1.19). Catalysed by L-serine dehydratase: sdaAB (G6534_00280), sdaAA (G6534_00285); threonine dehydratase: tdcB (G6534_00260).
Ammonia => Carbamoyl phosphate. ATP + Ammonia + HCO3- <=> ADP + Carbamoyl phosphate + H2O (R00150, EC 2.7.2.2). Catalysed by carbamate kinase: arcC (G6534_07150).
D-Gluconic acid => 6-Phospho-D-gluconate. ATP + D-Gluconic acid <=> ADP + 6-Phospho-D-gluconate (R01737, EC 2.7.1.12). Catalysed by gluconokinase: gntK (G6534_03255).
Links beta-D-Glucose and D-Glucono-1,5-lactone. beta-D-Glucose + NAD+ <=> D-Glucono-1,5-lactone + NADH + H+ (R01520, EC 1.1.1.47). Catalysed by glucose 1-dehydrogenase: G6534_11525.
Links beta-D-Glucose and D-Glucono-1,5-lactone. beta-D-Glucose + NADP+ <=> D-Glucono-1,5-lactone + NADPH + H+ (R01521, EC 1.1.1.47). Catalysed by glucose 1-dehydrogenase: G6534_11525.

## Modules complete in this genome
Cysteine biosynthesis, serine => cysteine (M00021)
Glycolysis, core module involving three-carbon compounds (M00002)
PRPP biosynthesis, ribose-5P => PRPP (M00005)
Pentose phosphate pathway, oxidative phase, glucose-6P => ribulose-5P (M00006)
Glycolysis (Embden-Meyerhof pathway), glucose => pyruvate (M00001)
Phosphate acetyltransferase-acetate kinase pathway, acetyl-CoA => acetate (M00579)
Pyruvate oxidation, pyruvate => acetyl-CoA (M00307)
